Cell Envelope Biosynthesis in an organism or community that the file does not name
Subsystem of PS_utrecht_gapfilled_RCH2-4-Hydroxybenzoate (NJPBioInfoProjects/bf768_final_project_psimiae_database), a genome-scale metabolic model of an organism or community that the file does not name. It holds 3 reactions and 4 genes.
The model file names no subsystems; reactions are grouped by the subsystem or pathway that their identifiers have in BiGG, VMH, KEGG or MetaCyc, so a group may be only a fragment of its pathway.

- ATP + ACP + hexadecenoate → PPi + AMP + 2 H+ + Hexadecenoyl-ACP in the cytosol. acyl-[acyl-carrier-protein] synthetase  (n-C16:1) (EC 6.2.1.20), encoded by PS417_24515 and PS417_02105 and PS417_02110 and PS417_21435.
- ATP + ddca + ACP → PPi + AMP + H+ + Dodecanoyl-ACP in the cytosol. laurate-[acyl-carrier-protein] ligase (EC 6.2.1.20), encoded by PS417_24515 and PS417_02105 and PS417_02110 and PS417_21435.
- ATP + ACP + tetradecenoate → PPi + AMP + 2 H+ + Tetradecenoyl-ACP in the cytosol. acyl-[acyl-carrier-protein] synthetase  (n-C14:1) (EC 6.2.1.20), encoded by PS417_24515 and PS417_02110 and PS417_21435 and PS417_02105.

Genes: PS417_24515, PS417_02105, PS417_02110, PS417_21435